A KEGG organism pathway
Organism: Klebsiella pneumoniae 34618 (Prokaryotes > Bacteria > Enterobacteria > Klebsiella)
Projected from a reference pathway through KEGG orthologs, so not all of it need apply to this organism.

## Interactions and regulation (reference wiring, genes placed by orthology)
- Orthophosphate is linked to phoR (relation type not given).
- phoR activates LI86_20915 [phoB] by phosphorylation.
- LI86_20915 [phoB] induces expression of LI86_20980 [ALP].
- Nitrate/Nitrite is linked to LI86_10240 [narX] (relation type not given).
- LI86_10240 [narX] activates LI86_10235 [narL] by phosphorylation.
- LI86_10235 [narL] represses expression of LI86_24385 [frdA], LI86_24390 [frdB], LI86_24395 [frdC] and LI86_24400 [frdD].
- LI86_10235 [narL] induces expression of narZ, narH, LI86_11985 [narJ]/LI86_10265 [narJ], narI, LI86_12060 [fdnG]/LI86_12065 [fdnG], LI86_12070 [fdnH] and LI86_12075 [fdnI].
- Magnesium cation is linked to LI86_16420 [phoQ] (relation type not given).
- LI86_16420 [phoQ] activates LI86_08475 [phoP]/LI86_16415 [phoP] by phosphorylation.
- LI86_08475 [phoP]/LI86_16415 [phoP] induces expression of LI86_15990 [phoN].
- Polymyxin B is linked to LI86_16420 [phoQ] (relation type not given).
- Potassium cation is linked to envZ (relation type not given).
- envZ activates ompR by phosphorylation.
- ompR induces expression of LI86_07910 [ompC] and LI86_17255 [ompF].
- D-Glucose 6-phosphate is linked to LI86_00185 [uhpC]/LI86_18960 [uhpC] (relation type not given).
- LI86_00185 [uhpC]/LI86_18960 [uhpC] activates LI86_00180 [uhpB].
- LI86_00180 [uhpB] activates LI86_00175 [uhpA]/LI86_04745 [uhpA] by phosphorylation.
- LI86_00175 [uhpA]/LI86_04745 [uhpA] induces expression of uhpT.
- LI86_14020 [rstB] activates LI86_14010 [rstA] by phosphorylation.
- cpxA activates LI86_26190 [cpxR] by phosphorylation.
- LI86_26190 [cpxR] induces expression of LI86_21805 [degP] and LI86_03130 [mzrA].
- LI86_03130 [mzrA] activates envZ.
- LI86_22790 [creC] activates LI86_22795 [creB] by phosphorylation.
- D-Glucose is linked to the complex of LI86_07885 [rcsC] + rcsF (relation type not given).
- The complex of LI86_07885 [rcsC] + rcsF activates LI86_07895 [rcsD] by phosphorylation.
- LI86_07895 [rcsD] activates the complex of rcsA + LI86_07890 [rcsB] by phosphorylation.
- LI86_09175 [sdiA] activates sirA.
- LI86_05965 [csrA] induces expression of LI86_05445 [barA].
- LI86_05445 [barA] activates sirA by phosphorylation.
- Fe3+ is linked to LI86_18060 [basS] (relation type not given).
- LI86_18060 [basS] activates LI86_18055 [basR] by phosphorylation.
- LI86_18055 [basR] induces expression of LI86_01370 [arnB].
- Copper is linked to LI86_27150 [cusS]/LI86_23425 [cusS]/LI86_27230 [cusS] (relation type not given).
- LI86_27150 [cusS]/LI86_23425 [cusS]/LI86_27230 [cusS] activates LI86_27155 [cusR]/LI86_23430 [cusR]/LI86_27225 [cusR] by phosphorylation.
- LI86_27155 [cusR]/LI86_23430 [cusR]/LI86_27225 [cusR] induces expression of LI86_23440 [cusC]/LI86_27220 [cusC], LI86_23445 [cusF]/LI86_27215 [cusF], LI86_23450 [cusB]/LI86_27210 [cusB] and LI86_23455 [cusA]/LI86_27205 [cusA].
- LI86_08435 [baeS] activates LI86_08430 [baeR] by phosphorylation.
- LI86_08430 [baeR] induces expression of LI86_08440 [mdtD] and LI86_07020 [acrD].
- LI86_08430 [baeR] represses expression of LI86_08455 [mdtA], LI86_08450 [mdtB] and LI86_08445 [mdtC].
- LI86_03360 [evgS] activates LI86_03365 [evgA] by phosphorylation.
- L-Noradrenaline/L-Adrenaline activates LI86_03580 [qseC].
- LI86_03580 [qseC] activates LI86_03585 [qseB] by phosphorylation.
- Potassium cation activates LI86_18515 [kdpD].
- LI86_18515 [kdpD] activates LI86_18520 [kdpE] by phosphorylation.
- LI86_18520 [kdpE] induces expression of LI86_18500 [kdpA], LI86_18505 [kdpB] and LI86_18510 [kdpC].
- Ubiquinone/Menaquinone/2-Demethylmenaquinone inhibits LI86_02625 [arcB].
- LI86_02625 [arcB] activates LI86_22780 [arcA] by phosphorylation.
- LI86_21785 [glnD] activates LI86_06655 [glnB].
- LI86_06655 [glnB] activates glnL.
- glnL activates glnG by phosphorylation.
- glnG induces expression of glnA.
- Zinc cation/Lead is linked to LI86_25330 [zraS] (relation type not given).
- LI86_25330 [zraS] activates LI86_25325 [zraR] by phosphorylation.
- LI86_25325 [zraR] induces expression of zraP.
- Nitrogen is linked to glnL (relation type not given).
- LI86_12865 [pgtC] activates LI86_12870 [pgtB].
- LI86_12870 [pgtB] activates LI86_12875 [pgtA] by phosphorylation.
- LI86_12875 [pgtA] induces expression of LI86_12860 [pgtP].
- L-Noradrenaline/L-Adrenaline is linked to LI86_03580 [qseC] (relation type not given).
- LI86_03580 [qseC] indirectly activates LI86_06640 [glrK].
- LI86_06640 [glrK] activates the complex of LI86_06650 [glrR] + LI86_02660 [rpoN] by phosphorylation.
- Citrate is linked to LI86_22625 [dpiB]/LI86_22490 [dpiB] (relation type not given).
- LI86_22625 [dpiB]/LI86_22490 [dpiB] activates dpiA by phosphorylation.
- dpiA induces expression of LI86_22600 [citC], LI86_22595 [citD], LI86_22590 [citE], LI86_22585 [citF], LI86_22475 [citX] and LI86_22580 [citG].
- Fumarate is linked to LI86_13840 [dcuS] (relation type not given).
- LI86_13840 [dcuS] activates LI86_13845 [dcuR] by phosphorylation.
- LI86_13845 [dcuR] induces expression of LI86_25430 [dcuB].

## Genes
- phoR (LI86_20910): phosphate regulon sensor protein [K07636; EC 2.7.13.3]
- LI86_20915: transcriptional regulator PhoB [K07657]
- LI86_20980: alkaline phosphatase [K01077; EC 3.1.3.1]
- LI86_26650: phosphate ABC transporter substrate-binding protein [K02040]
- LI86_16420: sensor protein PhoQ [K07637; EC 2.7.13.3]
- LI86_08475: chemotaxis protein CheY [K07660]
- LI86_16415: transcriptional regulator [K07660]
- LI86_15990: acid phosphatase [K09474; EC 3.1.3.2]
- envZ (LI86_01750): osmolarity sensor protein [K07638; EC 2.7.13.3]
- ompR (LI86_01745): osmolarity response regulator [K07659]
- LI86_07910: membrane protein [K09475]
- LI86_17255: membrane protein [K09476]
- cpxA (LI86_26195): two-component sensor protein [K07640; EC 2.7.13.3]
- LI86_26190: transcriptional regulator [K07662]
- LI86_03130: EnvZ/OmpR regulon moderator [K25864]
- LI86_14020: sensor protein RstB [K07639; EC 2.7.13.3]
- LI86_14010: transcriptional regulator [K07661]
- LI86_21805: serine endoprotease [K04771; EC 3.4.21.107]
- LI86_22790: histidine kinase [K07641; EC 2.7.13.3]
- LI86_22795: transcriptional regulator [K07663]
- LI86_08435: histidine kinase [K07642; EC 2.7.13.3]
- LI86_08430: transcriptional regulator [K07664]
- LI86_08455: multidrug transporter [K07799]
- LI86_08450: multidrug transporter [K07788]
- LI86_08445: multidrug transporter [K07789]
- LI86_08440: transporter [K18326]
- LI86_07020: multidrug transporter [K18324]
- LI86_18060: sensor protein BasS/PmrB [K07643; EC 2.7.13.3]
- LI86_18055: transcriptional regulator [K07771]
- LI86_01370: UDP-4-amino-4-deoxy-L-arabinose-oxoglutarate aminotransferase [K07806; EC 2.6.1.87]
- LI86_27150: histidine kinase [K07644; EC 2.7.13.3]
- LI86_23425: histidine kinase [K07644; EC 2.7.13.3]
- LI86_27230: histidine kinase [K07644; EC 2.7.13.3]
- LI86_27155: transcriptional regulatory protein PcoR [K07665]
- LI86_23430: transcriptional regulator [K07665]
- LI86_27225: transcriptional regulator [K07665]
- LI86_23440: copper transporter [K07796]
- LI86_27220: membrane protein [K07796]
- LI86_23445: copper-binding protein [K07810]
- LI86_27215: copper ABC transporter substrate-binding protein [K07810]
- LI86_23450: copper resistance protein [K07798]
- LI86_27210: copper resistance protein [K07798]
- LI86_23455: cation transporter [K07787]
- LI86_27205: cation transporter [K07787]
- LI86_03580: sensor protein QseC [K07645; EC 2.7.13.3]
- LI86_03585: transcriptional regulator [K07666]
- LI86_18515: sensor protein KdpD [K07646; EC 2.7.13.3]
- LI86_18520: transcriptional regulator [K07667]
- LI86_18500: potassium-transporting ATPase subunit A [K01546]
- LI86_18505: potassium-transporting ATPase subunit B [K01547; EC 7.2.2.6]
- LI86_18510: potassium-transporting ATPase subunit C [K01548]
- LI86_02625: aerobic respiration control sensor protein ArcB [K07648; EC 2.7.13.3]
- LI86_22780: TorR family transcriptional regulator [K07773]
- dnaA (LI86_00005): chromosomal replication initiation protein [K02313]
- LI86_15785: outer membrane receptor protein [K19611]
- LI86_24995: outer membrane receptor protein [K19611]
- LI86_19095: outer membrane receptor protein [K19611]
- LI86_22625: histidine kinase [K07700; EC 2.7.13.3]
- LI86_22490: histidine kinase [K07700; EC 2.7.13.3]
- dpiA (LI86_22630): two-component response regulator DpiA [K07702]
- dpiA (LI86_22495): two-component response regulator DpiA [K07702]
- LI86_22600: [citrate [pro-3S]-lyase] ligase [K01910; EC 6.2.1.22]
- LI86_22595: citrate lyase subunit gamma [K01646]
- LI86_22590: citrate lyase subunit beta [K01644; EC 4.1.3.34]
- LI86_22585: citrate lyase subunit alpha [K01643; EC 2.8.3.10]
- LI86_22475: apo-citrate lyase phosphoribosyl-dephospho-CoA transferase [K05964; EC 2.7.7.61]
- LI86_22580: 2-(5'-triphosphoribosyl)-3'-dephospho CoA synthase [K05966; EC 2.4.2.52]
- LI86_13840: histidine kinase [K07701; EC 2.7.13.3]
- LI86_13845: transcriptional regulator [K07703]
- LI86_25430: C4-dicarboxylate transporter [K07792]
- LI86_12160: NAD-dependent malic enzyme [K00027; EC 1.1.1.38]
- LI86_10240: nitrate/nitrite sensor protein NarX [K07673; EC 2.7.13.3]
- LI86_10235: transcriptional regulator NarL [K07684]
- narZ (LI86_10255): nitrate reductase [K00370; EC 1.7.5.1, 1.7.99.-]
- narZ (LI86_11995): nitrate reductase [K00370; EC 1.7.5.1, 1.7.99.-]
- narH (LI86_10260): nitrate reductase [K00371; EC 1.7.5.1, 1.7.99.-]
- narH (LI86_11990): nitrate reductase [K00371; EC 1.7.5.1, 1.7.99.-]
- narI (LI86_11980): nitrate reductase [K00374; EC 1.7.5.1, 1.7.99.-]
- narI (LI86_10270): nitrate reductase [K00374; EC 1.7.5.1, 1.7.99.-]
- LI86_11985: nitrate reductase [K00373]
- LI86_10265: nitrate reductase [K00373]
- LI86_12060: sulfate ABC transporter substrate-binding protein [K08348; EC 1.17.5.3]
- LI86_12065: formate dehydrogenase [K08348; EC 1.17.5.3]
- LI86_12070: formate dehydrogenase [K08349]
- LI86_12075: formate dehydrogenase [K08350]
- LI86_24385: fumarate reductase [K00244; EC 1.3.5.1]
- LI86_24390: fumarate reductase [K00245; EC 1.3.5.1]
- LI86_24395: fumarate reductase [K00246]
- LI86_24400: fumarate reductase [K00247]
- LI86_00185: regulatory protein UhpC [K07783]
- LI86_18960: membrane protein [K07783]
- LI86_00180: histidine kinase [K07675; EC 2.7.13.3]
- LI86_00175: transcriptional regulator [K07686]
- LI86_04745: LuxR family transcriptional regulator [K07686]
- uhpT (LI86_00190): sugar phosphate antiporter [K07784]
- rcsF (LI86_21635): membrane protein [K06080]
- LI86_07885: histidine kinase [K07677; EC 2.7.13.3]
- LI86_07895: phosphotransfer intermediate protein in two-component regulatory system with RcsBC [K07676; EC 2.7.13.3]
- rcsA (LI86_09140): capsule biosynthesis protein CapA [K07781]
- LI86_07890: transcriptional regulator [K07687]
- LI86_05445: histidine kinase [K07678; EC 2.7.13.3]
- sirA (LI86_09185): response regulator [K07689]
- LI86_09175: LuxR family transcriptional regulator [K07782]
- LI86_05965: carbon storage regulator [K03563]
- LI86_03360: histidine kinase [K07679; EC 2.7.13.3]
- LI86_03365: transcriptional regulator [K07690]
- LI86_04650: molecular chaperone FimC [K07346]
- LI86_24455: fimbrial protein [K07346]
- LI86_04725: fimbrial protein [K07347]
- LI86_24860: membrane protein [K07347]
- LI86_06185: export and assembly usher protein of type 1 fimbriae [K07347]
- LI86_06200: membrane protein [K07347]
- LI86_04645: fimbrial protein [K07347]
- LI86_24460: fimbrial assembly protein [K07347]
- LI86_13140: fimbrial protein [K07347]
- LI86_21785: protein-PII uridylyltransferase [K00990; EC 2.7.7.59]
- LI86_06655: nitrogen regulatory protein P-II 1 [K04751]
- glnL (LI86_26420): nitrogen regulation protein NR(II) [K07708; EC 2.7.13.3]
- glnG (LI86_26425): nitrogen regulation protein NR(I) [K07712]
- glnA (LI86_26415): glutamine synthetase [K01915; EC 6.3.1.2]
- LI86_25330: sensor protein ZraS [K07709; EC 2.7.13.3]
- LI86_25325: transcriptional regulator [K07713]
- zraP (LI86_25340): zinc resistance protein [K07803]
- LI86_04775: acetyl-CoA acetyltransferase [K00626; EC 2.3.1.9]
- LI86_13015: acetyl-CoA acetyltransferase [K00626; EC 2.3.1.9]
- LI86_11100: acetyl-CoA acetyltransferase [K00626; EC 2.3.1.9]
- LI86_12865: ABC transporter substrate-binding protein [K08478]
- LI86_12870: histidine kinase [K08475; EC 2.7.13.3]
- LI86_12875: transcriptional regulator [K08476]
- LI86_12860: phosphoglycerate transporter [K11382]
- LI86_01210: C4-dicarboxylate transporter [K11103]
- LI86_02660: RNA polymerase factor sigma-54 [K03092]
- LI86_06640: histidine kinase [K07711; EC 2.7.13.3]
- LI86_06650: response regulator GlrR [K07715]
- artP (LI86_18700): arginine transporter ATP-binding subunit [K10004; EC 7.4.2.1]
- LI86_18695: amino acid ABC transporter permease [K10002]
- LI86_18690: amino acid ABC transporter permease [K10003]
- LI86_18685: amino acid transporter [K10001]
- LI86_01915: Crp/Fnr family transcriptional regulator [K10914]
- LI86_13330: glutaminase [K01425; EC 3.5.1.2]
- LI86_18385: cytochrome d terminal oxidase subunit 1 [K00425; EC 7.1.1.7]
- LI86_11735: cytochrome D ubiquinol oxidase subunit I [K00425; EC 7.1.1.7]
- LI86_16315: cytochrome D ubiquinol oxidase subunit I [K00425; EC 7.1.1.7]
- LI86_18380: cytochrome d ubiquinol oxidase subunit 2 [K00426; EC 7.1.1.7]
- LI86_11730: ubiquinol oxidase subunit II [K00426; EC 7.1.1.7]
- LI86_16310: ubiquinol oxidase subunit II [K00426; EC 7.1.1.7]
- LI86_18375: hypothetical protein [K00424; EC 7.1.1.7]
- LI86_03540: membrane protein [K12340]
- LI86_08535: polysaccharide export protein Wza [K01991]
- LI86_08540: protein tyrosine phosphatase [K25307; EC 3.1.3.48]
- LI86_08545: tyrosine protein kinase [K16692; EC 2.7.10.3]
- LI86_25850: UDP-N-acetylglucosamine 2-epimerase [K01791; EC 5.1.3.14]
- wecC (LI86_25845): UDP-N-acetyl-D-mannosamine dehydrogenase [K02472; EC 1.1.1.336]
- LI86_18140: acyl-CoA thioesterase [K01051; EC 3.1.1.11]
- LI86_27795: RNA polymerase sigma factor FecI [K23514]
- LI86_27790: iron dicitrate transport regulator FecR [K07165]

The pathway described above: Two-component system - Klebsiella pneumoniae 34618
KEGG pathway kpnu02020
Class: Environmental Information Processing > Signal transduction
